Gut microbiome atlas model msp_0268: Nicotinate and nicotinamide metabolism
Organism: Blautia sp. N6H1-15 (metagenomic species pangenome msp_0268)
15 reactions.
The model file names no subsystems; reactions are grouped by the subsystem or pathway that their identifiers have in BiGG, VMH, KEGG or MetaCyc, so a group may be only a fragment of its pathway.

1. NAD+ phosphohydrolase (rxn00076), EC 3.6.1.22, 3.6.1.9
   H2O + NAD → AMP + Nicotinamide ribonucleotide  (cytosol)

2. ATP:nicotinamide-nucleotide adenylyltransferase (rxn00105), EC 2.7.7.1, 2.7.7.18
   ATP + Nicotinamide ribonucleotide ⇌ NAD + PPi  (cytosol)

3. Nicotinamide-D-ribonucleotide amidohydrolase (rxn01669), EC 3.5.1.42
   H2O + Nicotinamide ribonucleotide → NH3 + Nicotinate ribonucleotide  (cytosol)

4. Nicotinate D-ribonucleotide:pyrophosphate phosphoribosyltransferase (rxn01265), EC 2.4.2.11
   PPi + Nicotinate ribonucleotide ⇌ H+ + PRPP + Niacin  (cytosol)

5. Nicotinate-nucleotide:pyrophosphate phosphoribosyltransferase (rxn02402), EC 2.4.2.19
   CO2 + PPi + Nicotinate ribonucleotide ⇌ 2 H+ + PRPP + Quinolinate  (cytosol)

6. Nicotinate D-ribonucleoside:orthophosphate ribosyltransferase (rxn01647), EC 2.4.2.1
   Phosphate + Nicotinate D-ribonucleoside ⇌ Niacin + Ribose 1-phosphate  (cytosol)

7. N-Ribosylnicotinamide:orthophosphate ribosyltransferase (rxn01646), EC 2.4.2.1
   Phosphate + N-Ribosylnicotinamide ⇌ Nicotinamide + Ribose 1-phosphate  (cytosol)

8. ATP:nicotinamide-nucleotide adenylyltransferase (rxn02155), EC 2.7.7.1, 2.7.7.18
   ATP + Nicotinate ribonucleotide ⇌ PPi + Deamido-NAD  (cytosol)

9. Deamido-NAD+:L-glutamine amido-ligase (AMP-forming) (rxn00190), EC 6.3.5.1
   H2O + ATP + L-Glutamine + Deamido-NAD → NAD + PPi + AMP + L-Glutamate  (cytosol)

10. Deamino-NAD+ nucleotidohydrolase (rxn02154), EC 3.6.1.9, 3.6.1.22
   H2O + Deamido-NAD → AMP + Nicotinate ribonucleotide  (cytosol)

11. ATP:NAD+ 2'-phosphotransferase (rxn00077), EC 2.7.1.23
   ATP + NAD → NADP + ADP  (cytosol)

12. L-aspartate oxidase (rxn00338), EC 1.4.3.16
   O2 + L-Aspartate → H2O2 + H+ + Iminoaspartate  (cytosol)

13. quinolinate synthase (rxn02988), EC 2.5.1.72
   Glycerone-phosphate + Iminoaspartate → 2 H2O + Phosphate + H+ + Quinolinate  (cytosol)

14. N-Ribosylnicotinamide ribohydrolase (rxn00942), EC 3.2.2.1
   H2O + N-Ribosylnicotinamide → H+ + D-Ribose + Nicotinamide  (cytosol)

15. 2,3-Dimethylmalate hydro-lyase (rxn02202), EC 4.2.1.85
   2,3-Dimethylmalate ⇌ H2O + Dimethylmaleic acid  (cytosol)